Transport in [Clostridium] sp. CAG:628 (metagenomic species pangenome msp_1138)
Subsystem of Gut microbiome atlas model msp_1138, a genome-scale metabolic model of [Clostridium] sp. CAG:628 (metagenomic species pangenome msp_1138). It holds 139 reactions.
The model file names no subsystems; reactions are grouped by the subsystem or pathway that their identifiers have in BiGG, VMH, KEGG or MetaCyc, so a group may be only a fragment of its pathway.

- 2 Cytochrome c2+ [cytosol] + 2 H+ [extracellular] + H2O2 [extracellular] -> 2 Cytochrome c3+ [cytosol] + 2 H2O [extracellular]. cytochrome-c peroxidase (EC 1.11.1.5), no gene assigned.
- Cl- [boundary] <-> Cl- [cytosol]. t_Cl, no gene assigned.
- Sulfate [boundary] <-> Sulfate [cytosol]. t_Sulfate, no gene assigned.
- Cu2+ [boundary] <-> Cu2+ [cytosol]. t_Cu2+, no gene assigned.
- Mg [boundary] <-> Mg [cytosol]. t_Mg, no gene assigned.
- Ca2+ [boundary] <-> Ca2+ [cytosol]. t_Ca2+, no gene assigned.
- NH3 [boundary] <-> NH3 [cytosol]. t_NH3, no gene assigned.
- H2O [boundary] <-> H2O [cytosol]. t_H2O, no gene assigned.
- Biomass [boundary] <-> Biomass [cytosol]. t_Biomass, no gene assigned.
- D-Lactate [boundary] <-> D-Lactate [cytosol]. t_D-Lactate, no gene assigned.
- Formate [boundary] <-> Formate [cytosol]. t_Formate, no gene assigned.
- H2 [boundary] <-> H2 [cytosol]. t_H2, no gene assigned.
- L-Lactate [boundary] <-> L-Lactate [cytosol]. t_L-Lactate, no gene assigned.
- Phosphate [boundary] <-> Phosphate [cytosol]. t_Phosphate, no gene assigned.
- Propionate [boundary] <-> Propionate [cytosol]. t_Propionate, no gene assigned.
- O2 [boundary] <-> O2 [cytosol]. t_O2, no gene assigned.
- D-Glucose [boundary] <-> D-Glucose [cytosol]. t_D-Glucose, no gene assigned.
- CO2 [boundary] <-> CO2 [cytosol]. t_CO2, no gene assigned.
- Acetate [boundary] <-> Acetate [cytosol]. t_Acetate, no gene assigned.
- Succinate [boundary] <-> Succinate [cytosol]. t_Succinate, no gene assigned.
- (S,S)-2,3-Butanediol [boundary] <-> (S,S)-2,3-Butanediol [cytosol]. t_(S,S)-2,3-Butanediol, no gene assigned.
- H2S [boundary] <-> H2S [cytosol]. t_H2S, no gene assigned.
- Fe2+ [boundary] <-> Fe2+ [cytosol]. t_Fe2, no gene assigned.
- fe3 [boundary] <-> fe3 [cytosol]. t_fe3, no gene assigned.
- Acetaldehyde [boundary] <-> Acetaldehyde [cytosol]. t_Acetaldehyde, no gene assigned.
- Adenosine [boundary] <-> Adenosine [cytosol]. t_Adenosine, no gene assigned.
- AMP [boundary] <-> AMP [cytosol]. t_AMP, no gene assigned.
- Amylotriose [boundary] <-> Amylotriose [cytosol]. t_Amylotriose, no gene assigned.
- Cytidine [boundary] <-> Cytidine [cytosol]. t_Cytidine, no gene assigned.
- Cytosine [boundary] <-> Cytosine [cytosol]. t_Cytosine, no gene assigned.
- D-Alanine [boundary] <-> D-Alanine [cytosol]. t_DAlanine, no gene assigned.
- Deoxyadenosine [boundary] <-> Deoxyadenosine [cytosol]. t_Deoxyadenosine, no gene assigned.
- Deoxycytidine [boundary] <-> Deoxycytidine [cytosol]. t_Deoxycytidine, no gene assigned.
- Deoxyguanosine [boundary] <-> Deoxyguanosine [cytosol]. t_Deoxyguanosine, no gene assigned.
- Deoxyinosine [boundary] <-> Deoxyinosine [cytosol]. t_Deoxyinosine, no gene assigned.
- Deoxyuridine [boundary] <-> Deoxyuridine [cytosol]. t_Deoxyuridine, no gene assigned.
- D-Ribose [boundary] <-> D-Ribose [cytosol]. t_DRibose, no gene assigned.
- Glycerol [boundary] <-> Glycerol [cytosol]. t_Glycerol, no gene assigned.
- GSH [boundary] <-> GSH [cytosol]. t_GSH, no gene assigned.
- Guanine [boundary] <-> Guanine [cytosol]. t_Guanine, no gene assigned.
- H2S2O3 [boundary] <-> H2S2O3 [cytosol]. t_H2S2O3, no gene assigned.
- Heme [boundary] <-> Heme [cytosol]. t_Heme, no gene assigned.
- Homocysteine [boundary] <-> Homocysteine [cytosol]. t_Homocysteine, no gene assigned.
- HYXN [boundary] <-> HYXN [cytosol]. t_HYXN, no gene assigned.
- Inosine [boundary] <-> Inosine [cytosol]. t_Inosine, no gene assigned.
- LACT [boundary] <-> LACT [cytosol]. t_LACT, no gene assigned.
- L-Alanine [boundary] <-> L-Alanine [cytosol]. t_LAlanine, no gene assigned.
- L-Arginine [boundary] <-> L-Arginine [cytosol]. t_LArginine, no gene assigned.
- L-Asparagine [boundary] <-> L-Asparagine [cytosol]. t_LAsparagine, no gene assigned.
- L-Aspartate [boundary] <-> L-Aspartate [cytosol]. t_LAspartate, no gene assigned.
- L-Cysteine [boundary] <-> L-Cysteine [cytosol]. t_LCysteine, no gene assigned.
- L-Glutamate [boundary] <-> L-Glutamate [cytosol]. t_LGlutamate, no gene assigned.
- L-Glutamine [boundary] <-> L-Glutamine [cytosol]. t_LGlutamine, no gene assigned.
- L-Histidine [boundary] <-> L-Histidine [cytosol]. t_LHistidine, no gene assigned.
- L-Inositol [boundary] <-> L-Inositol [cytosol]. t_LInositol, no gene assigned.
- L-Isoleucine [boundary] <-> L-Isoleucine [cytosol]. t_LIsoleucine, no gene assigned.
- L-Leucine [boundary] <-> L-Leucine [cytosol]. t_LLeucine, no gene assigned.
- L-Lysine [boundary] <-> L-Lysine [cytosol]. t_LLysine, no gene assigned.
- L-Methionine [boundary] <-> L-Methionine [cytosol]. t_LMethionine, no gene assigned.
- L-Phenylalanine [boundary] <-> L-Phenylalanine [cytosol]. t_LPhenylalanine, no gene assigned.
- L-Threonine [boundary] <-> L-Threonine [cytosol]. t_LThreonine, no gene assigned.
- L-Tryptophan [boundary] <-> L-Tryptophan [cytosol]. t_LTryptophan, no gene assigned.
- L-Tyrosine [boundary] <-> L-Tyrosine [cytosol]. t_LTyrosine, no gene assigned.
- L-Valine [boundary] <-> L-Valine [cytosol]. t_LValine, no gene assigned.
- Maltose [boundary] <-> Maltose [cytosol]. t_Maltose, no gene assigned.
- Niacin [boundary] <-> Niacin [cytosol]. t_Niacin, no gene assigned.
- Ornithine [boundary] <-> Ornithine [cytosol]. t_Ornithine, no gene assigned.
- PPi [boundary] <-> PPi [cytosol]. t_PPi, no gene assigned.
- XAN [boundary] <-> XAN [cytosol]. t_XAN, no gene assigned.
- 5'-Deoxyadenosine [boundary] <-> 5'-Deoxyadenosine [cytosol]. t_5Deoxyadenosine, no gene assigned.
- Acetoacetate [boundary] <-> Acetoacetate [cytosol]. t_Acetoacetate, no gene assigned.
- BET [boundary] <-> BET [cytosol]. t_BET, no gene assigned.
- Calomide [boundary] <-> Calomide [cytosol]. t_Calomide, no gene assigned.
- Cys-Gly [boundary] <-> Cys-Gly [cytosol]. t_CysGly, no gene assigned.
- Glycine [boundary] <-> Glycine [cytosol]. t_Glycine, no gene assigned.
- Glycolaldehyde [boundary] <-> Glycolaldehyde [cytosol]. t_Glycolaldehyde, no gene assigned.
- L-Proline [boundary] <-> L-Proline [cytosol]. t_LProline, no gene assigned.
- Maltohexaose [boundary] <-> Maltohexaose [cytosol]. t_Maltohexaose, no gene assigned.
- Methanol [boundary] <-> Methanol [cytosol]. t_Methanol, no gene assigned.
- N-Acetyl-D-glucosamine [boundary] <-> N-Acetyl-D-glucosamine [cytosol]. t_NAcetylDglucosamine, no gene assigned.
- Putrescine [boundary] <-> Putrescine [cytosol]. t_Putrescine, no gene assigned.
- Pyridoxal [boundary] <-> Pyridoxal [cytosol]. t_Pyridoxal, no gene assigned.
- Riboflavin [boundary] <-> Riboflavin [cytosol]. t_Riboflavin, no gene assigned.
- Sorbitol [boundary] <-> Sorbitol [cytosol]. t_Sorbitol, no gene assigned.
- Spermidine [boundary] <-> Spermidine [cytosol]. t_Spermidine, no gene assigned.
- Sucrose [boundary] <-> Sucrose [cytosol]. t_Sucrose, no gene assigned.
- Taurine [boundary] <-> Taurine [cytosol]. t_Taurine, no gene assigned.
- Thiamin [boundary] <-> Thiamin [cytosol]. t_Thiamin, no gene assigned.
- Thymidine [boundary] <-> Thymidine [cytosol]. t_Thymidine, no gene assigned.
- Thyminose [boundary] <-> Thyminose [cytosol]. t_Thyminose, no gene assigned.
- TRHL [boundary] <-> TRHL [cytosol]. t_TRHL, no gene assigned.
- Uracil [boundary] <-> Uracil [cytosol]. t_Uracil, no gene assigned.
- Uridine [boundary] <-> Uridine [cytosol]. t_Uridine, no gene assigned.
- Mn2+ [boundary] <-> Mn2+ [cytosol]. t_Mn2+, no gene assigned.
- Fumarate [boundary] <-> Fumarate [cytosol]. t_Fumarate, no gene assigned.
- Adenine [boundary] <-> Adenine [cytosol]. t_Adenine, no gene assigned.
- Nicotinamide [boundary] <-> Nicotinamide [cytosol]. t_Nicotinamide, no gene assigned.
- Co2+ [boundary] <-> Co2+ [cytosol]. t_Co2+, no gene assigned.
- D-Glutamate [boundary] <-> D-Glutamate [cytosol]. t_D-Glutamate, no gene assigned.
- Chorismate [boundary] <-> Chorismate [cytosol]. t_Chorismate, no gene assigned.
- Folate [boundary] <-> Folate [cytosol]. t_Folate, no gene assigned.
- N-Acetyl-D-mannosamine [boundary] <-> N-Acetyl-D-mannosamine [cytosol]. t_N-Acetyl-D-mannosamine, no gene assigned.
- Siroheme [boundary] <-> Siroheme [cytosol]. t_Siroheme, no gene assigned.
- Menaquinone 7 [boundary] <-> Menaquinone 7 [cytosol]. t_Menaquinone 7, no gene assigned.
- NADH [cytosol] + 5 H+ [cytosol] + Menaquinone 7 [cytosol] -> NAD [cytosol] + mql7 [cytosol] + 4 H+ [extracellularC]. NADH dehydrogenase (menaquinone-7 & 4 protons) (EC 1.6.5.3), no gene assigned.
- NADH [cytosol] + 3 H+ [cytosol] + Menaquinone 7 [cytosol] -> NAD [cytosol] + mql7 [cytosol] + 2 H+ [extracellularC]. NADH dehydrogenase (Menaquinone 7 & 2 protons), no gene assigned.
- 2-Demethylmenaquinone 8 [boundary] <-> 2-Demethylmenaquinone 8 [cytosol]. t_2-Demethylmenaquinone 8, no gene assigned.
- NADH [cytosol] + 2-Demethylmenaquinone 8 [cytosol] + H+ [extracellularC] -> NAD [cytosol] + 2-Demethylmenaquinol 8 [cytosol]. NADH dehydrogenase (demethylmenaquinone-8 & 3 protons) (periplasm) (EC 1.6.5.3), no gene assigned.
- NADH [cytosol] + 3.8 H+ [cytosol] + 2-Demethylmenaquinone 8 [cytosol] -> NAD [cytosol] + 2-Demethylmenaquinol 8 [cytosol] + 2.8 H+ [extracellularC]. NADH dehydrogenase (demethylmenaquinone-8 & 2.8 protons) (EC 1.6.5.3), no gene assigned.
- Menaquinone 8 [boundary] <-> Menaquinone 8 [cytosol]. t_Menaquinone 8, no gene assigned.
- NADH [cytosol] + 4 H+ [cytosol] + Menaquinone 8 [cytosol] -> NAD [cytosol] + Menaquinol 8 [cytosol] + 3 H+ [extracellularC]. NADH dehydrogenase (menaquinone-8 & 3 protons) (periplasm) (EC 1.6.5.3), no gene assigned.
- NADH [cytosol] + 3 H+ [cytosol] + Menaquinone 8 [cytosol] -> NAD [cytosol] + Menaquinol 8 [cytosol] + 2 H+ [extracellularC]. NADH dehydrogenase (menaquinone-8 & 2 protons) (EC 1.6.5.3), no gene assigned.
- Ubiquinone-8 [boundary] <-> Ubiquinone-8 [cytosol]. t_Ubiquinone-8, no gene assigned.
- 2-Oxobutyrate [boundary] <-> 2-Oxobutyrate [cytosol]. t_2-Oxobutyrate, no gene assigned.
- Neu5Ac [boundary] <-> Neu5Ac [cytosol]. t_Neu5Ac, no gene assigned.
- Glycerol-3-phosphate [boundary] <-> Glycerol-3-phosphate [cytosol]. t_Glycerol-3-phosphate, no gene assigned.
- H+ [boundary] <-> H+ [cytosol]. t_H+, no gene assigned.
- Nicotinamide ribonucleotide [boundary] <-> Nicotinamide ribonucleotide [cytosol]. t_Nicotinamide ribonucleotide, no gene assigned.
- PAN [boundary] <-> PAN [cytosol]. t_PAN, no gene assigned.
- Pyridoxal phosphate [boundary] <-> Pyridoxal phosphate [cytosol]. t_Pyridoxal phosphate, no gene assigned.
- Zn2+ [boundary] <-> Zn2+ [cytosol]. t_Zn2+, no gene assigned.
- 1,2-Diacyl-sn-glycerol dioctadecanoyl [boundary] <-> 1,2-Diacyl-sn-glycerol dioctadecanoyl [cytosol]. t_1,2-Diacyl-sn-glycerol dioctadecanoyl, no gene assigned.
- meso-2,6-Diaminopimelate [boundary] <-> meso-2,6-Diaminopimelate [cytosol]. t_meso-2,6-Diaminopimelate, no gene assigned.
- L-Serine [boundary] <-> L-Serine [cytosol]. t_L-Serine, no gene assigned.
- D-Fructose [boundary] <-> D-Fructose [cytosol]. t_D-Fructose, no gene assigned.
- D-Mannose [boundary] <-> D-Mannose [cytosol]. t_D-Mannose, no gene assigned.
- Oxalate [boundary] <-> Oxalate [cytosol]. t_Oxalate, no gene assigned.
- beta D-Galactose [boundary] <-> beta D-Galactose [cytosol]. t_beta D-Galactose, no gene assigned.
- Starch [boundary] <-> Starch [cytosol]. t_Starch, no gene assigned.
- octanoate [boundary] <-> octanoate [cytosol]. t_octanoate, no gene assigned.
- Amylose [boundary] <-> Amylose [cytosol]. t_Amylose, no gene assigned.
- Isovaleric acid [boundary] <-> Isovaleric acid [cytosol]. t_Isovaleric_acid, no gene assigned.
- H2O2 [boundary] <-> H2O2 [cytosol]. t_H2O2, no gene assigned.
- NADH [cytosol] + 4 H+ [cytosol] + Ubiquinone-8 [cytosol] -> NAD [cytosol] + Ubiquinol-8 [cytosol] + 3 H+ [extracellularC]. NADH dehydrogenase (ubiquinone-8 & 3 protons) (periplasm) (EC 1.6.5.3), no gene assigned.
- QH2 [cytosol] -> Q [cytosol] + 2 H+ [extracellularC]. NADH:ubiquinone oxidoreductase (EC 1.6.5.3, 1.6.99.3), no gene assigned.
- NADH [cytosol] + 5 H+ [cytosol] + Ubiquinone-8 [cytosol] -> NAD [cytosol] + Ubiquinol-8 [cytosol] + 4 H+ [extracellularC]. NADH dehydrogenase (ubiquinone-8 & 4 protons) (EC 1.6.5.3), no gene assigned.
- NADH [cytosol] + 5 H+ [cytosol] + methylmenaquinone 7 [cytosol] -> NAD [cytosol] + methymenaquinol 7 [cytosol] + 4 H+ [extracellularC]. NADH dehydrogenase (methylmenaquinone-7 & 4 protons) (EC 1.6.5.3), no gene assigned.
- NADH [cytosol] + 4.5 H+ [cytosol] + Ubiquinone-8 [cytosol] -> NAD [cytosol] + Ubiquinol-8 [cytosol] + 3.5 H+ [extracellularC]. NADH dehydrogenase (ubiquinone-8 & 3.5 protons) (EC 1.6.5.3), no gene assigned.
- Sulfite [boundary] <-> Sulfite [cytosol]. t_Sulfite, no gene assigned.